Inositol phosphate metabolism in Chlamydia trachomatis serovar B (strain Jali20/OT)
Subsystem of Path2Models BMID000000141189, a genome-scale metabolic model of Chlamydia trachomatis serovar B (strain Jali20/OT). It holds 1 reaction and 2 genes.
The model assigns no subsystems; reactions are grouped by the KEGG pathway of their KEGG reaction, so a group may be only a fragment of its pathway. Arrows are two-way because the pipeline did not curate directions.

- glycerone phosphate <-> D-glyceraldehyde 3-phosphate in the intracellular. D-glyceraldehyde-3-phosphate aldose-ketose-isomerase (EC 5.3.1.1), encoded by JALI_3241 or MetaCyc_GJU4_346_MONOMER.